Cardiolipin Biosynthesis CL(i-12:0/14:0/i-22:0/a-25:0) (SMP0676151)

Organism: Rattus norvegicus
Category: Metabolite Pathway / Metabolic
Propagated by homology from SMP0231259

Summary:
Cardiolipin (CL) is an important component of the inner mitochondrial membrane where it constitutes about 20% of the total lipid composition. It is essential for the optimal function of numerous enzymes that are involved in mitochondrial energy metabolism (Wikipedia). Cardiolipin biosynthesis occurs mainly in the mitochondria, but there also exists an alternative synthesis route for CDP-diacylglycerol that takes place in the endoplasmic reticulum. This second route may supplement this pathway. All membrane-localized enzymes are coloured dark green in the image. First, dihydroxyacetone phosphate (or glycerone phosphate) from glycolysis is used by the cytosolic enzyme glycerol-3-phosphate dehydrogenase [NAD(+)] to synthesize sn-glycerol 3-phosphate. Second, the mitochondrial outer membrane enzyme glycerol-3-phosphate acyltransferase esterifies an acyl-group to the sn-1 position of sn-glycerol 3-phosphate to form 1-acyl-sn-glycerol 3-phosphate (lysophosphatidic acid or LPA). Third, the enzyme 1-acyl-sn-glycerol-3-phosphate acyltransferase converts LPA into phosphatidic acid (PA or 1,2-diacyl-sn-glycerol 3-phosphate) by esterifying an acyl-group to the sn-2 position of the glycerol backbone. PA is then transferred to the inner mitochondrial membrane to continue cardiolipin synthesis. Fourth, magnesium-dependent phosphatidate cytidylyltransferase catalyzes the conversion of PA into CDP-diacylglycerol. Fifth, CDP-diacylglycerol--glycerol-3-phosphate 3-phosphatidyltransferase synthesizes phosphatidylglycerophosphate (PGP). Sixth, phosphatidylglycerophosphatase and protein-tyrosine phosphatase dephosphorylates PGP to form phosphatidylglycerol (PG). Last, cardiolipin synthase catalyzes the synthesis of cardiolipin by transferring a phosphatidyl group from a second CDP-diacylglycerol to PG. It requires a divalent metal cation cofactor.

References:
PMID 15057822, PMID 22673903, PMID 15489334, PMID 15632090